gluconeogenesis III in an organism or community that the file does not name
Subsystem of miBC2022_Adlercreutzia_murintestinalis_DSM112345-draft (thh32/MiMiC2), a genome-scale metabolic model of an organism or community that the file does not name. It holds 13 reactions and 6 genes.

- 2-Phospho-D-glycerate <-> H2O + Phosphoenolpyruvate in the cytosol. 2-phospho-D-glycerate hydro-lyase (phosphoenolpyruvate-forming) (EC 4.2.1.11), encoded by NODE_2_length_128759_cov_15.094683_75521_76810.
- H2O + D-fructose-1,6-bisphosphate -> Phosphate + D-fructose-6-phosphate in the cytosol. D-Fructose-1,6-bisphosphate 1-phosphohydrolase (EC 3.1.3.11), encoded by NODE_3_length_125687_cov_15.087445_14899_12986.
- D-glucose-6-phosphate <-> D-fructose-6-phosphate in the cytosol. D-glucose-6-phosphate aldose-ketose-isomerase (EC 5.3.1.9), no gene assigned.
- beta-D-Glucose 6-phosphate <-> D-fructose-6-phosphate in the cytosol. beta-D-Glucose 6-phosphate ketol-isomerase (EC 5.3.1.9), no gene assigned.
- Glyceraldehyde3-phosphate <-> Glycerone-phosphate in the cytosol. D-glyceraldehyde-3-phosphate aldose-ketose-isomerase (EC 5.3.1.1), encoded by NODE_15_length_57909_cov_14.628095_54945_55706.
- Phosphate + NAD + Glyceraldehyde3-phosphate <-> H+ + NADH + 1,3-Bisphospho-D-glycerate in the cytosol. D-Glyceraldehyde-3-phosphate:NAD+ oxidoreductase(phosphorylating) (EC 1.2.1.12), encoded by NODE_15_length_57909_cov_14.628095_52556_53545.
- ATP + 3-Phosphoglycerate <-> ADP + 1,3-Bisphospho-D-glycerate in the cytosol. ATP:3-phospho-D-glycerate 1-phosphotransferase (EC 2.7.2.3), encoded by NODE_15_length_57909_cov_14.628095_53759_54925.
- 2-Phospho-D-glycerate <-> 3-Phosphoglycerate in the cytosol. 2-Phospho-D-glycerate 2,3-phosphomutase (EC 5.4.2.12), encoded by NODE_15_length_57909_cov_14.628095_55764_57290.
- D-glucose-6-phosphate <-> beta-D-Glucose 6-phosphate in the cytosol. alpha-D-Glucose 6-phosphate ketol-isomerase (EC 5.3.1.9), no gene assigned.
- 3-Phospho-D-erythronate <-> H2O + Phosphoenol-4-deoxy-3-tetrulosonate in the cytosol. 3-Phospho-D-erythronate hydro-lyase (EC 4.2.1.11), encoded by NODE_2_length_128759_cov_15.094683_75521_76810.
- 6-O-phosphonato-alpha-D-glucopyranose <-> 6-O-phosphonato-beta-D-fructofuranose in the cytosol. alpha-D-Glucose 6-phosphate ketol-isomerase (EC 5.3.1.9), no gene assigned.
- H2O + 1,6-di-O-phosphonato-beta-D-fructofuranose -> Phosphate + 6-O-phosphonato-beta-D-fructofuranose in the cytosol. beta-D-Fructose 1,6-bisphosphate 1-phosphohydrolase (EC 3.1.3.11), encoded by NODE_3_length_125687_cov_15.087445_14899_12986.
- H2O + 1,6-di-O-phosphonato-beta-D-fructofuranose -> Phosphate + D-fructose-6-phosphate in the cytosol. Fructose-bisphosphatase (EC 3.1.3.11), encoded by NODE_3_length_125687_cov_15.087445_14899_12986.